A KEGG organism pathway
Organism: Thermotoga maritima Tma100 (Prokaryotes > Bacteria > Thermotogota > Thermotoga)
The steps and any description are KEGG's general ones. This genome's genes are matched to them by orthology.

Reactions:
* Ammonia => L-Glutamine. ATP + L-Glutamate + Ammonia <=> ADP + Orthophosphate + L-Glutamine (R00253, EC 6.3.1.2). Catalysed by glutamine synthetase: THMB_0966.
* L-Glutamate <=> Ammonia. L-Glutamate + NAD+ + H2O <=> 2-Oxoglutarate + Ammonia + NADH + H+ (R00243, EC 1.4.1.3). Catalysed by glutamate dehydrogenase (NAD(P)+): THMB_1037.
* L-Glutamate <=> Ammonia. L-Glutamate + NADP+ + H2O <=> 2-Oxoglutarate + Ammonia + NADPH + H+ (R00248, EC 1.4.1.13, 1.4.1.3). Catalysed by glutamate dehydrogenase (NAD(P)+): THMB_1037; glutamate synthase (NADPH) small chain: THMB_1243, THMB_1681.
* L-Glutamine => L-Glutamate. 2 L-Glutamate + NADP+ <=> L-Glutamine + 2-Oxoglutarate + NADPH + H+ (R00114, EC 1.4.1.13). Catalysed by glutamate synthase (NADPH) small chain: THMB_1243, THMB_1681.
* Hydroxylamine => Ammonia. Ammonia + NAD+ + H2O <=> Hydroxylamine + NADH + H+ (R00143, EC 1.7.99.1). Catalysed by hydroxylamine reductase: THMB_1197.

The pathway described above: Nitrogen metabolism - Thermotoga maritima Tma100
KEGG pathway tmq00910
Class: Metabolism > Energy metabolism
